One subsystem of ArabidopsisCoreModel (emilpaulitz/PCM), a genome-scale metabolic model of Arabidopsis thaliana: 6 reactions and 4 genes.

1. L-selenocysteine selenide-lyase (L-alanine-forming), EC 4.4.1.16
   H+ + NADH + L-Selenocysteine <-> NAD+ + L-Alanine + Hydrogen selenide  (chloroplast)
   Genes: CPNIFS

2. Hydrogen-sulfide:ferredoxin oxidoreductase, EC 1.8.7.1
   3 H2O + 6 Oxidized ferredoxin + Hydrogen selenide <-> 8 H+ + 6 Reduced ferredoxin + Selenite  (chloroplast)
   Genes: SIR

3. hydrogen selenide:NADP+ oxidoreductase, EC 1.8.1.9
   5 H+ + 3 NADPH + Selenite -> 3 H2O + 3 NADP+ + Hydrogen selenide  (chloroplast)
   Genes: NTRC

4. plant cystathionine gamma-synthase, EC 2.5.1.48
   O-Phosphohomoserine + L-Selenocysteine -> Orthophosphate + L-Selenocystathionine  (chloroplast)
   Genes: MTO1

5. S-adenosyl-L-methionine:thiol S-methyltransferase, EC 2.1.1.9
   L-Selenocysteine + Adenosylmethionine <-> H+ + Adenosylhomocysteine + Se-Methyl-L-selenocysteine  (chloroplast)

6. S-adenosyl-L-methionine:methaneselenol Se-methyltransferase, EC 2.1.1.-
   Adenosylmethionine + Methaneselenol <-> H+ + Adenosylhomocysteine + Dimethyl selenide  (chloroplast)

Subsystem: Selenocompound metabolism